One subsystem of AGORA 1.03 Escherichia coli UTI89 (UPEC), a genome-scale metabolic model of Escherichia coli UTI89 (UPEC): 26 reactions and 26 genes.

- inner core oligosaccharide lipid A (E coli) + UDPglucose -> glucosyl-inner core oligosaccharide lipid A + proton + UDP in the cytosol. glucosyltransferase I (LPS core synthesis), encoded by 364106.8.peg.4082.
- galactosyl-glucosyl-inner core oligosaccharide lipid A + UDPglucose -> glucosyl-galactosyl-glucosyl-inner core oligosaccharide lipid A + proton + UDP in the cytosol. glucosyltransferase II (LPS core synthesis), encoded by 364106.8.peg.4080.
- glucosyl-galactosyl-glucosyl-inner core oligosaccharide lipid A + UDPglucose -> glucosyl-glucosyl-galactosyl-glucosyl-inner core oligosaccharide lipid A + proton + UDP in the cytosol. glucosyltransferase III (LPS core synthesis), encoded by 364106.8.peg.4077.
- D-Arabinose 5-phosphate + Water + Phosphoenolpyruvate <-> 3-Deoxy-D-manno-octulosonate 8-phosphate + hydrogenphosphate in the cytosol. 3-deoxy-D-manno-octulosonic-acid 8-phosphate synthease, reversible, encoded by 364106.8.peg.1463.
- Water + 3-Deoxy-D-manno-octulosonate 8-phosphate -> 3-Deoxy-D-manno-2-octulosonate + hydrogenphosphate in the cytosol. 3-deoxy-manno-octulosonate-8-phosphatase (EC 3.1.3.45), encoded by 364106.8.peg.3590.
- CTP + 3-Deoxy-D-manno-2-octulosonate -> CMP-3-deoxy-D-manno-octulosonate + Diphosphate in the cytosol. 3-deoxy-manno-octulosonate cytidylyltransferase (EC 2.7.7.38), encoded by 364106.8.peg.1065.
- CMP-3-deoxy-D-manno-octulosonate + KDO-lipid IV(A) <-> CMP + proton + KDO(2)-lipid IV(A) in the cytosol. 3-deoxy-D-manno-octulosonic acid transferase, encoded by 364106.8.peg.4084.
- Dodecanoyl-ACP (n-C12:0ACP) + KDO(2)-lipid IV(A) -> acyl carrier protein + KDO(2)-lipid IV(A) with laurate in the cytosol. Endotoxin Synthesis (lauroyl transferase) (EC 2.3.1.241), encoded by 364106.8.peg.2723.
- KDO(2)-lipid IV(A) with laurate + Myristoyl-ACP (n-C14:0ACP) -> acyl carrier protein + KDO(2)-lipid (A) in the cytosol. Endotoxin Synthesis (myristoyl transferase) (EC 2.3.1.243), encoded by 364106.8.peg.1255 or 364106.8.peg.2094.
- ADP-L-glycero-D-manno-heptose + KDO(2)-lipid (A) -> ADP + proton + heptosyl-kdo2-lipidA in the cytosol. heptosyltransferase I (LPS core synthesis) (EC 2.4), encoded by 364106.8.peg.4074.
- ADP-L-glycero-D-manno-heptose + heptosyl-kdo2-lipidA -> ADP + proton + heptosyl-heptosyl-kdo2-lipidA in the cytosol. heptosyltransferase II (LPS core synthesis) (EC 2), encoded by 364106.8.peg.4073.
- ATP + heptosyl-heptosyl-kdo2-lipidA -> ADP + proton + phospho-heptosyl-heptosyl-kdo2-lipidA in the cytosol. LPS heptose kinase I (LPS core synthesis), encoded by 364106.8.peg.4081.
- ADP-L-glycero-D-manno-heptose + phospho-heptosyl-heptosyl-kdo2-lipidA -> ADP + proton + heptosyl-phospho-heptosyl-heptosyl-kdo2-lipidA in the cytosol. heptosyltransferase III (LPS core synthesis), encoded by 364106.8.peg.4083.
- ATP + heptosyl-phospho-heptosyl-heptosyl-kdo2-lipidA -> ADP + proton + phospho-heptosyl-phospho-heptosyl-heptosyl-kdo2-lipidA in the cytosol. LPS heptose kinase II (LPS core synthesis), encoded by 364106.8.peg.4078.
- CMP-3-deoxy-D-manno-octulosonate + 2,3,23-Tetrakis(beta-hydroxymyristoyl)-D-glucosaminyl-1,6-beta-D-glucosamine 1,4-bisphosphate -> CMP + proton + KDO-lipid IV(A) in the cytosol. 3-deoxy-D-manno-octulosonic acid transferase (EC 2.4.99.12), encoded by 364106.8.peg.4084.
- Sedoheptulose 7-phosphate <-> D-Glycero-D-manno-heptose 7-phosphate in the cytosol. sedoheptulose 7-phosphate isomerase (reversible), encoded by 364106.8.peg.3543 or 364106.8.peg.380.
- ATP + D-Glycero-D-manno-heptose 7-phosphate -> ADP + D-Glycero-D-manno-heptose 1,7-bisphosphate + proton in the cytosol. D-glycero-D-manno-heptose 7-phosphate kinase, encoded by 364106.8.peg.3455.
- D-Glycero-D-manno-heptose 1,7-bisphosphate + Water -> D-Glycero-D-manno-heptose 1-phosphate + hydrogenphosphate in the cytosol. D-glycero-D-manno-heptose 1,7-bisphosphate phosphatase, encoded by 364106.8.peg.343.
- ATP + D-Glycero-D-manno-heptose 1-phosphate + proton -> ADP-D-glycero-D-manno-heptose + Diphosphate in the cytosol. D-glycero-D-manno-hepose 1-phosphate adenyltransferase (EC 2.7.7.70), encoded by 364106.8.peg.3455.
- ADP-D-glycero-D-manno-heptose -> ADP-L-glycero-D-manno-heptose in the cytosol. ADP-D-glycero-D-manno-heptose epimerase (EC 5.1.3.20), encoded by 364106.8.peg.4072.
- dTDP-4-dehydro-6-deoxy-L-mannose(2-) + proton + Nicotinamide adenine dinucleotide phosphate - reduced <-> dTDP-L-rhamnose + Nicotinamide adenine dinucleotide phosphate in the cytosol. dTDP-4-dehydrorhamnose reductase, reversible, encoded by 364106.8.peg.2339.
- Water + UDP-3-O-(3-hydroxytetradecanoyl)-N-acetylglucosamine -> acetate + UDP-3-O-(3-hydroxytetradecanoyl)-D-glucosamine in the cytosol. UDP-3-O-acetylglucosamine deacetylase (EC 3.5.1.108), encoded by 364106.8.peg.235.
- (R)-3-Hydroxytetradecanoyl-[acyl-carrier protein] + UDP-3-O-(3-hydroxytetradecanoyl)-D-glucosamine -> acyl carrier protein + proton + UDP-2,3-bis(3-hydroxytetradecanoyl)glucosamine in the cytosol. UDP-3-O-(3-hydroxymyristoyl)glucosamine acyltransferase (EC 2.3.1.191), encoded by 364106.8.peg.321.
- 2,3-Bis(3-hydroxytetradecanoyl)-beta-D-glucosaminyl 1-phosphate + UDP-2,3-bis(3-hydroxytetradecanoyl)glucosamine -> proton + Lipid A Disaccharide + UDP in the cytosol. Lipid A disaccaride synthase (EC 2.4.1.182), encoded by 364106.8.peg.324.
- ATP + Lipid A Disaccharide -> ADP + proton + 2,3,23-Tetrakis(beta-hydroxymyristoyl)-D-glucosaminyl-1,6-beta-D-glucosamine 1,4-bisphosphate in the cytosol. Tetraacyldisaccharide 4kinase (EC 2.7.1.130), encoded by 364106.8.peg.1062.
- Water + UDP-2,3-bis(3-hydroxytetradecanoyl)glucosamine -> 2 proton + 2,3-Bis(3-hydroxytetradecanoyl)-beta-D-glucosaminyl 1-phosphate + UMP in the cytosol. UDP-sugar hydrolase (EC 3.6.1.54), encoded by 364106.8.peg.659.

Genes: 364106.8.peg.4072, 364106.8.peg.4084, 364106.8.peg.2723, 364106.8.peg.1255, 364106.8.peg.2094, 364106.8.peg.4082, 364106.8.peg.4080, 364106.8.peg.4077, 364106.8.peg.3455, 364106.8.peg.343, 364106.8.peg.4081, 364106.8.peg.4078, 364106.8.peg.4074, 364106.8.peg.4073, 364106.8.peg.4083, 364106.8.peg.1065, 364106.8.peg.3590, 364106.8.peg.1463, 364106.8.peg.324, 364106.8.peg.3543, 364106.8.peg.380, 364106.8.peg.2339, 364106.8.peg.1062, 364106.8.peg.321, 364106.8.peg.235, 364106.8.peg.659

Subsystem: Lipopolysaccharide biosynthesis